Path2Models BMID000000142479: Aminoacyl-tRNA biosynthesis
Organism: Escherichia coli NA114
23 reactions and 50 genes.
The model assigns no subsystems; reactions are grouped by the KEGG pathway of their KEGG reaction, so a group may be only a fragment of its pathway. Arrows are two-way because the pipeline did not curate directions.

reaction | equation | compartment | EC | gene rule | PMID
selenophosphate:L-seryl-tRNASec selenium transferase | H(+) + phosphate + L-selenocysteinyl-tRNA(Sec) <=> selenophosphate + L-seryl-tRNA(Sec) | intracellular | 2.9.1.1 | ECNA114_3744 or MetaCyc_GI9U_3831_MONOMER | -
L-serine:tRNASec ligase (AMP-forming) | H(+) + ATP + L-serine + tRNA(Sec) <=> diphosphate(3-) + AMP + L-seryl-tRNA(Sec) | intracellular | 6.1.1.11 | ECNA114_0844 or MetaCyc_GI9U_863_MONOMER | -
L-glutamate:tRNA(Glu) ligase (AMP-forming) | ATP + L-glutamate + tRNA(Glu) <=> diphosphate(3-) + AMP + L-glutamyl-tRNA(Glu) | intracellular | 6.1.1.17, 6.1.1.24 | ECNA114_2478 or MetaCyc_GI9U_2526_MONOMER | -
L-Isoleucine:tRNA(Ile) ligase (AMP-forming) | H(+) + diphosphate(3-) + AMP + L-isoleucyl-tRNA(Ile) <=> L-isoleucine zwitterion + ATP + tRNA(Ile) | intracellular | 6.1.1.5 | ECNA114_0010 or MetaCyc_GI9U_10_MONOMER | -
L-Asparagine:tRNA(Asn) ligase (AMP-forming) | H(+) + diphosphate(3-) + AMP + Asn-tRNA(Asn) <=> L-asparagine zwitterion + ATP + tRNA(Asn) | intracellular | 6.1.1.22 | ECNA114_1016 or MetaCyc_GI9U_1036_MONOMER | -
L-Histidine:tRNA(His) ligase (AMP-forming) | H(+) + diphosphate(3-) + AMP + L-histidyl-tRNA(His) <=> L-histidine zwitterion + ATP + tRNA(His) | intracellular | 6.1.1.21 | ECNA114_2592 or MetaCyc_GI9U_2644_MONOMER | -
L-Phenylalanine:tRNA(Ala) ligase (AMP-forming) | H(+) + diphosphate(3-) + AMP + L-phenylalanyl-tRNA(Phe) <=> ATP + tRNA(Phe) + L-phenylalanine | intracellular | 6.1.1.20 | ECNA114_1761 or ECNA114_1762 or MetaCyc_GI9U_1791_MONOMER or MetaCyc_GI9U_1792_MONOMER | -
L-Arginine:tRNA(Arg) ligase (AMP-forming) | 2 H(+) + diphosphate(3-) + AMP + Arg-tRNA(Arg) <=> ATP + L-argininium(1+) + tRNA(Arg) | intracellular | 6.1.1.19 | ECNA114_1940 or MetaCyc_GI9U_1970_MONOMER | -
L-Glutamine:tRNA(Gln) ligase (AMP-forming) | H(+) + diphosphate(3-) + AMP + Gln-tRNA(Gln) <=> ATP + L-glutamine zwitterion + tRNA(Gln) | intracellular | 6.1.1.18 | ECNA114_0619 or MetaCyc_GI9U_633_MONOMER | -
L-Cysteine:tRNA(Cys) ligase (AMP-forming) | H(+) + ATP + L-cysteine zwitterion + tRNA(Cys) <=> diphosphate(3-) + AMP + L-cysteinyl-tRNA(Cys) | intracellular | 6.1.1.16 | ECNA114_1434 or MetaCyc_GI9U_1458_MONOMER | -
glycine:tRNA(Gly) ligase (AMP-forming) | H(+) + diphosphate(3-) + AMP + glycyl-tRNA(Gly) <=> glycine + ATP + tRNA(Gly) | intracellular | 6.1.1.14 | ECNA114_3710 or ECNA114_3711 or MetaCyc_GI9U_3797_MONOMER or MetaCyc_GI9U_3798_MONOMER | -
L-Aspartate:tRNA(Asp) ligase (AMP-forming) | ATP + L-aspartate(1-) + tRNA(Asp) <=> diphosphate(3-) + AMP + L-aspartyl-tRNA(Asn) | intracellular | 6.1.1.12, 6.1.1.23 | ECNA114_1930 or MetaCyc_GI9U_1960_MONOMER | -
L-Serine:tRNA(Ser) ligase (AMP-forming) | H(+) + diphosphate(3-) + AMP + L-seryl-tRNA(Ser) <=> ATP + L-serine + tRNA(Ser) | intracellular | 6.1.1.11 | ECNA114_0844 or MetaCyc_GI9U_863_MONOMER | -
L-Methionine:tRNAMet ligase (AMP-forming) | H(+) + diphosphate(3-) + AMP + Met-tRNA(Met) <=> ATP + L-methionine zwitterion + tRNA(Met) | intracellular | 6.1.1.10 | ECNA114_2202 or MetaCyc_GI9U_2244_MONOMER | -
L-Valine:tRNAVal ligase (AMP-forming) | H(+) + diphosphate(3-) + AMP + L-valyl-tRNA(Val) <=> L-valine zwitterion + ATP + tRNA(Val) | intracellular | 6.1.1.9 | ECNA114_4481 or MetaCyc_GI9U_4595_MONOMER | -
L-Alanine:tRNA(Ala) ligase (AMP-forming) | H(+) + diphosphate(3-) + AMP + Ala-tRNA(Ala) <=> ATP + L-alanine zwitterion + tRNA(Ala) | intracellular | 6.1.1.7 | ECNA114_2728 or MetaCyc_GI9U_2787_MONOMER | -
L-Lysine:tRNALys ligase (AMP-forming) | H(+) + ATP + L-lysinium(1+) + MNXM95609 <=> diphosphate(3-) + AMP + L-lysyl-tRNA(Lys) | intracellular | 6.1.1.6 | ECNA114_2931 or ECNA114_4315 or ECNA114_4375 or MetaCyc_GI9U_2995_MONOMER or MetaCyc_GI9U_4484_MONOMER | -
L-Leucine:tRNA(Leu) ligase (AMP-forming) | H(+) + diphosphate(3-) + AMP + Leu-tRNA(Leu) <=> L-leucine zwitterion + ATP + tRNA(Leu) | intracellular | 6.1.1.4 | ECNA114_0582 or MetaCyc_GI9U_590_MONOMER | -
L-Threonine:tRNA(Thr) ligase (AMP-forming) | H(+) + diphosphate(3-) + AMP + L-threonyl-tRNA(Thr) <=> L-threonine zwitterion + ATP + tRNA(Thr) | intracellular | 6.1.1.3 | ECNA114_1766 or MetaCyc_GI9U_1796_MONOMER | -
L-Tryptophan -tRNA(Trp) ligase (AMP-forming) | H(+) + diphosphate(3-) + AMP + L-tryptophyl-tRNA(Trp) <=> ATP + tRNA(Trp) + L-tryptophan zwitterion | intracellular | 6.1.1.2 | ECNA114_3481 or MetaCyc_GI9U_3566_MONOMER | -
L-Tyrosine:tRNA(Tyr) ligase (AMP-forming) | H(+) + diphosphate(3-) + AMP + L-tyrosyl-tRNA(Tyr) <=> ATP + L-tyrosine zwitterion + tRNA(Tyr) | intracellular | 6.1.1.1 | ECNA114_1685 or MetaCyc_GI9U_1713_MONOMER | -
L-proline:tRNA(Pro) ligase (AMP-forming) | H(+) + diphosphate(3-) + AMP + L-prolyl-tRNA(Pro) <=> L-proline + ATP + tRNA(Pro) | intracellular | 6.1.1.15 | ECNA114_0185 or MetaCyc_GI9U_185_MONOMER | -
10-Formyltetrahydrofolate:L-methionyl-tRNA N-formyltransferase | (6S)-5,6,7,8-tetrahydrofolate + N-formylmethionyl-tRNA(fMet) <=> 10-formyltetrahydrofolate(2-) + Met-tRNA(Met) | intracellular | 2.1.2.9 | ECNA114_3362 | -